# Microbial metabolism in diverse environments - Neisseria zoodegmatis (part 2 of 2)
KEGG pathway nzo01120
Organism: Neisseria zoodegmatis (Prokaryotes > Bacteria > Betaproteobacteria > Neisseria)
Projected from a reference pathway through KEGG orthologs, so not all of it need apply to this organism.

Further reactions
- (2R)-3-Sulfolactate <=> 3-Sulfopyruvate. (2R)-3-Sulfolactate + NAD+ <=> 3-Sulfopyruvate + NADH + H+ (R07136, EC 1.1.1.37). Catalysed by malate dehydrogenase: mdh.
- L-Aspartate <=> 4-Phospho-L-aspartate. ATP + L-Aspartate <=> ADP + 4-Phospho-L-aspartate (R00480, EC 2.7.2.4). Catalysed by aspartate kinase: lysC (SAMEA4504057_1497).
- 4-Phospho-L-aspartate <=> L-Aspartate 4-semialdehyde. L-Aspartate 4-semialdehyde + Orthophosphate + NADP+ <=> 4-Phospho-L-aspartate + NADPH + H+ (R02291, EC 1.2.1.11). Catalysed by aspartate-semialdehyde dehydrogenase: asd (SAMEA4504057_0360).
- (S)-Malate <=> Pyruvate + CO2. (S)-Malate + NADP+ <=> Pyruvate + CO2 + NADPH + H+ (R00216, EC 1.1.1.40). Catalysed by malate dehydrogenase (oxaloacetate-decarboxylating)(NADP+): maeB (SAMEA4504057_1300).
- Benzene <=> Phenol. Benzene + Oxygen + NADH + H+ <=> Phenol + NAD+ + H2O (R10042, EC 1.14.13.244). Catalysed by phenol/toluene 2-monooxygenase (NADH) P3/A3: tmoA (SAMEA4504057_0440); phenol/toluene 2-monooxygenase (NADH) P1/A1: mphL (SAMEA4504057_0438); phenol/toluene 2-monooxygenase (NADH) P2/A2: dmpM (SAMEA4504057_0439); phenol/toluene 2-monooxygenase (NADH) P4/A4: SAMEA4504057_0441; phenol/toluene 2-monooxygenase (NADH) P5/A5: mphP (SAMEA4504057_0442).
- Phenol <=> Catechol. Phenol + Oxygen + NADH + H+ <=> Catechol + NAD+ + H2O (R10043, EC 1.14.13.244). Catalysed by phenol/toluene 2-monooxygenase (NADH) P3/A3: tmoA; phenol/toluene 2-monooxygenase (NADH) P1/A1: mphL; phenol/toluene 2-monooxygenase (NADH) P2/A2: dmpM; phenol/toluene 2-monooxygenase (NADH) P4/A4: SAMEA4504057_0441; phenol/toluene 2-monooxygenase (NADH) P5/A5: mphP.
- Nitrate <=> Nitrite. Nitrate + Hydroquinone <=> Nitrite + Quinone + H2O (R09497, EC 1.7.5.1). Catalysed by nitrate reductase / nitrite oxidoreductase, alpha subunit: narG; nitrate reductase / nitrite oxidoreductase, beta subunit: narY; nitrate reductase gamma subunit: narI.
- Thiosulfate <=> Tetrathionate. 2 Thiosulfate + 2 Ferricytochrome c <=> Tetrathionate + 2 Ferrocytochrome c (R00029, EC 1.8.2.2). Catalysed by thiosulfate dehydrogenase: SAMEA4504057_1734.
- Acetaldehyde <=> Acetate. Acetaldehyde + NAD+ + H2O <=> Acetate + NADH + H+ (R00710, EC 1.2.1.3). Catalysed by aldehyde dehydrogenase (NAD+): aldA_3 (SAMEA4504057_1557).
- Glycolaldehyde <=> Glycolate. Glycolaldehyde + NAD+ + H2O <=> Glycolate + NADH + H+ (R01333, EC 1.2.1.21). Catalysed by lactaldehyde dehydrogenase / glycolaldehyde dehydrogenase: aldA_2 (SAMEA4504057_0863).
- Glycolate <=> Glyoxylate. Glycolate + NAD+ <=> Glyoxylate + NADH + H+ (R00717, EC 1.1.1.29). Catalysed by glycerate dehydrogenase: SAMEA4504057_0346.
- Succinate <=> Succinyl-CoA. Succinyl-CoA + Acetate <=> Acetyl-CoA + Succinate (R10343, EC 2.8.3.18). Catalysed by succinyl-CoA:acetate CoA-transferase: scpC (SAMEA4504057_1650).
- (S)-Malate <=> Glyoxylate. (S)-Malate + CoA <=> Acetyl-CoA + H2O + Glyoxylate (R00472, EC 2.3.3.9). Catalysed by malate synthase: glcB (SAMEA4504057_0736).
- Pyruvate <=> Phosphoenolpyruvate. ATP + Pyruvate <=> ADP + Phosphoenolpyruvate (R00200, EC 2.7.1.40). Catalysed by pyruvate kinase: pykA (SAMEA4504057_0210).
- Pyruvate <=> Acetyl-CoA. Pyruvate + CoA + NAD+ <=> Acetyl-CoA + CO2 + NADH + H+ (R00209, EC 1.2.1.104). Catalysed by pyruvate dehydrogenase E1 component: aceE (SAMEA4504057_0880); dihydrolipoyl dehydrogenase: lpdA (SAMEA4504057_0882), lpd (SAMEA4504057_1173), pdhD (SAMEA4504057_1371); pyruvate dehydrogenase E2 component (dihydrolipoyllysine-residue acetyltransferase): aceF (SAMEA4504057_0881).
- Succinate semialdehyde <=> Succinate. Succinate semialdehyde + NAD+ + H2O <=> Succinate + NADH + H+ (R00713, EC 1.2.1.16, 1.2.1.24). Catalysed by succinate-semialdehyde dehydrogenase / glutarate-semialdehyde dehydrogenase: gabD; succinate-semialdehyde dehydrogenase: sad (SAMEA4504057_1849).
- Succinate semialdehyde <=> Succinate. Succinate semialdehyde + NADP+ + H2O <=> Succinate + NADPH + H+ (R00714, EC 1.2.1.16, 1.2.1.79). Catalysed by succinate-semialdehyde dehydrogenase / glutarate-semialdehyde dehydrogenase: gabD; succinate-semialdehyde dehydrogenase: sad.
- 2-Oxoglutarate <=> Succinyl-CoA. 2-Oxoglutarate + CoA + NAD+ <=> Succinyl-CoA + CO2 + NADH + H+ (R08549, EC 1.2.1.105). Catalysed by 2-oxoglutarate dehydrogenase E1 component: sucA (SAMEA4504057_1170); dihydrolipoyl dehydrogenase: lpdA, lpd, pdhD; 2-oxoglutarate dehydrogenase E2 component (dihydrolipoamide succinyltransferase): sucB (SAMEA4504057_1171).
- L-Glutamate <=> L-Glutamyl-tRNA(Glu). tRNA(Glu) + L-Glutamate + ATP <=> L-Glutamyl-tRNA(Glu) + Diphosphate + AMP (R05578, EC 6.1.1.17). Catalysed by glutamyl-tRNA synthetase: gltX (SAMEA4504057_0262).
- L-Glutamyl-tRNA(Glu) <=> (S)-4-Amino-5-oxopentanoate. L-Glutamyl-tRNA(Glu) + NADPH + H+ <=> (S)-4-Amino-5-oxopentanoate + tRNA(Glu) + NADP+ (R04109, EC 1.2.1.70). Catalysed by glutamyl-tRNA reductase: hemA (SAMEA4504057_1468).
- (S)-4-Amino-5-oxopentanoate <=> 5-Aminolevulinate. 5-Aminolevulinate <=> (S)-4-Amino-5-oxopentanoate (R02272, EC 5.4.3.8). Catalysed by glutamate-1-semialdehyde 2,1-aminomutase: hemL (SAMEA4504057_0785).
- 5-Aminolevulinate <=> Porphobilinogen. 2 5-Aminolevulinate <=> Porphobilinogen + 2 H2O (R00036, EC 4.2.1.24). Catalysed by porphobilinogen synthase: hemB (SAMEA4504057_1894).
- Porphobilinogen <=> Hydroxymethylbilane. 4 Porphobilinogen + H2O <=> Hydroxymethylbilane + 4 Ammonia (R00084, EC 2.5.1.61). Catalysed by hydroxymethylbilane synthase: hemC (SAMEA4504057_1533).
- Hydroxymethylbilane <=> Uroporphyrinogen III. Hydroxymethylbilane <=> Uroporphyrinogen III + H2O (R03165, EC 4.2.1.75). Catalysed by uroporphyrinogen-III synthase: hemD (SAMEA4504057_1448).
- Uroporphyrinogen III <=> Precorrin 2. 2 S-Adenosyl-L-methionine + Uroporphyrinogen III <=> 2 S-Adenosyl-L-homocysteine + Precorrin 2 (R03194, EC 2.1.1.107). Catalysed by uroporphyrin-III C-methyltransferase / precorrin-2 dehydrogenase / sirohydrochlorin ferrochelatase: cysG (SAMEA4504057_1668); uroporphyrin-III C-methyltransferase: hemX (SAMEA4504057_1447).
- Precorrin 2 <=> Sirohydrochlorin. Precorrin 2 + NAD+ <=> Sirohydrochlorin + NADH + H+ (R03947, EC 1.3.1.76). Catalysed by uroporphyrin-III C-methyltransferase / precorrin-2 dehydrogenase / sirohydrochlorin ferrochelatase: cysG.
- Isocitrate <=> Glyoxylate. Isocitrate <=> Succinate + Glyoxylate (R00479, EC 4.1.3.1). Catalysed by isocitrate/methylisocitrate lyase: prpB_1.
- D-Ribose 5-phosphate <=> 5-Phospho-alpha-D-ribose 1-diphosphate. ATP + D-Ribose 5-phosphate <=> AMP + 5-Phospho-alpha-D-ribose 1-diphosphate (R01049, EC 2.7.6.1). Catalysed by ribose-phosphate pyrophosphokinase: prs (SAMEA4504057_2006).
- L-Serine <=> O-Acetyl-L-serine. L-Serine + Acetyl-CoA <=> O-Acetyl-L-serine + CoA (R00586, EC 2.3.1.30). Catalysed by serine O-acetyltransferase: cysE (SAMEA4504057_2284).
- Hydrogen sulfide + O-Acetyl-L-serine <=> Acetate + L-Cysteine. O-Acetyl-L-serine + Hydrogen sulfide <=> L-Cysteine + Acetate (R00897, EC 2.5.1.47). Catalysed by cysteine synthase: cysK (SAMEA4504057_1438).
- L-Serine <=> 5,10-Methylenetetrahydromethanopterin. L-Serine + 5,6,7,8-Tetrahydromethanopterin <=> 5,10-Methylenetetrahydromethanopterin + Glycine + H2O (R09099, EC 2.1.2.1). Catalysed by glycine hydroxymethyltransferase: glyA.
- 2-Phospho-D-glycerate <=> 3-Phospho-D-glycerate (R01518, EC 5.4.2.11). Catalysed by 2,3-bisphosphoglycerate-dependent phosphoglycerate mutase: gpmA_2 (SAMEA4504057_0505).
- alpha-D-Glucose 6-phosphate <=> beta-D-Fructose 6-phosphate (R02740, EC 5.3.1.9). Catalysed by glucose-6-phosphate isomerase: pgi2, pgi1.
- 4-Hydroxybenzoate <=> Phenol. 4-Hydroxybenzoate <=> Phenol + CO2 (R01238, EC 4.1.1.61). Catalysed by flavin prenyltransferase: SAMEA4504057_1866.
- 2,3-Dihydroxytoluene <=> 2-Hydroxy-6-keto-2,4-heptadienoate. 2,3-Dihydroxytoluene + Oxygen <=> 2-Hydroxy-6-keto-2,4-heptadienoate (R04089, EC 1.13.11.2). Catalysed by catechol 2,3-dioxygenase: xylE.
- S-Formylglutathione <=> Formate. S-Formylglutathione + H2O <=> Formate + Glutathione (R00527, EC 3.1.2.12). Catalysed by S-formylglutathione hydrolase: yeiG (SAMEA4504057_0313).
- Toluene <=> o-Cresol. Toluene + Oxygen + NADH + H+ <=> o-Cresol + NAD+ + H2O (R03560, EC 1.14.13.243). Catalysed by phenol/toluene 2-monooxygenase (NADH) P3/A3: tmoA; phenol/toluene 2-monooxygenase (NADH) P1/A1: mphL; phenol/toluene 2-monooxygenase (NADH) P2/A2: dmpM; phenol/toluene 2-monooxygenase (NADH) P4/A4: SAMEA4504057_0441; phenol/toluene 2-monooxygenase (NADH) P5/A5: mphP.
- o-Cresol <=> 2,3-Dihydroxytoluene. o-Cresol + Oxygen + NADH + H+ <=> 2,3-Dihydroxytoluene + NAD+ + H2O (R03608, EC 1.14.13.243). Catalysed by phenol/toluene 2-monooxygenase (NADH) P3/A3: tmoA; phenol/toluene 2-monooxygenase (NADH) P1/A1: mphL; phenol/toluene 2-monooxygenase (NADH) P2/A2: dmpM; phenol/toluene 2-monooxygenase (NADH) P4/A4: SAMEA4504057_0441; phenol/toluene 2-monooxygenase (NADH) P5/A5: mphP.
- D-Gluconic acid <=> 6-Phospho-D-gluconate. ATP + D-Gluconic acid <=> ADP + 6-Phospho-D-gluconate (R01737, EC 2.7.1.12). Catalysed by gluconokinase: gntK (SAMEA4504057_2319).
- D-Gluconic acid <=> 2-Keto-D-gluconic acid. D-Gluconic acid + FAD <=> 2-Keto-D-gluconic acid + FADH2 (R01741, EC 1.1.99.3). Catalysed by gluconate 2-dehydrogenase (acceptor) , cytochrome c subunit: adhB_2 (SAMEA4504057_1735).
- L-Aspartate 4-semialdehyde <=> (2S,4S)-4-Hydroxy-2,3,4,5-tetrahydrodipicolinate. L-Aspartate 4-semialdehyde + Pyruvate <=> (2S,4S)-4-Hydroxy-2,3,4,5-tetrahydrodipicolinate + H2O (R10147, EC 4.3.3.7). Catalysed by 4-hydroxy-tetrahydrodipicolinate synthase: dapA_1 (SAMEA4504057_0102), dapA_2 (SAMEA4504057_0770).
- Ammonia <=> L-Glutamine. ATP + L-Glutamate + Ammonia <=> ADP + Orthophosphate + L-Glutamine (R00253, EC 6.3.1.2). Catalysed by glutamine synthetase: glnA (SAMEA4504057_0578).
- O-Succinyl-L-homoserine + Hydrogen sulfide <=> L-Homocysteine + Succinate (R01288, EC 2.5.1.-). Catalysed by O-succinylhomoserine sulfhydrylase: metZ (SAMEA4504057_1504).
- D-Glucose 1-phosphate <=> UDP-glucose. UTP + D-Glucose 1-phosphate <=> Diphosphate + UDP-glucose (R00289, EC 2.7.7.9). Catalysed by UTP--glucose-1-phosphate uridylyltransferase: gtaB (SAMEA4504057_1752).
- O-Phospho-L-serine <=> L-Serine. O-Phospho-L-serine + H2O <=> L-Serine + Orthophosphate (R00582, EC 3.1.3.3). Catalysed by phosphoserine phosphatase: serB (SAMEA4504057_1813).
- (R)-Lactate <=> Pyruvate. (R)-Lactate + NAD+ <=> Pyruvate + NADH + H+ (R00704, EC 1.1.1.28). Catalysed by D-lactate dehydrogenase (quinone): dld (SAMEA4504057_1807).
- Ethanol <=> Acetaldehyde. Ethanol + NAD+ <=> Acetaldehyde + NADH + H+ (R00754, EC 1.1.1.1). Catalysed by alcohol dehydrogenase: SAMEA4504057_0298; alcohol dehydrogenase, propanol-preferring: adhA (SAMEA4504057_2048); alcohol dehydrogenase: adhB_1 (SAMEA4504057_1662).
- D-Fructose 1-phosphate <=> Glycerone phosphate. D-Fructose 1-phosphate <=> Glycerone phosphate + D-Glyceraldehyde (R02568, EC 4.1.2.13). Catalysed by fructose-bisphosphate aldolase, class II: fda.
- beta-D-Glucose <=> beta-D-Glucose 6-phosphate. ATP + beta-D-Glucose <=> ADP + beta-D-Glucose 6-phosphate (R01600, EC 2.7.1.2). Catalysed by glucokinase: glk (SAMEA4504057_1618).
- alpha-D-Glucose <=> alpha-D-Glucose 6-phosphate. ATP + alpha-D-Glucose <=> ADP + alpha-D-Glucose 6-phosphate (R01786, EC 2.7.1.2). Catalysed by glucokinase: glk.
- D-Glucose 1-phosphate <=> alpha-D-Glucose 6-phosphate (R00959, EC 5.4.2.2). Catalysed by phosphomannomutase / phosphoglucomutase: algC (SAMEA4504057_1308).
- Butanal <=> Butanoyl-CoA. Butanal + CoA + NAD+ <=> Butanoyl-CoA + NADH + H+ (R01172, EC 1.2.1.10, 1.2.1.87). Catalysed by acetaldehyde/propanal dehydrogenase: bphJ.
- Pyridoxamine <=> Pyridoxal. Pyridoxamine + H2O + Oxygen <=> Pyridoxal + Ammonia + Hydrogen peroxide (R01710, EC 1.4.3.5). Catalysed by pyridoxamine 5'-phosphate oxidase: pdxH (SAMEA4504057_1380).
- Pyridoxine <=> Pyridoxal. Pyridoxine + Oxygen <=> Pyridoxal + Hydrogen peroxide (R01711, EC 1.4.3.5). Catalysed by pyridoxamine 5'-phosphate oxidase: pdxH.
- L-Homoserine <=> O-Phospho-L-homoserine. ATP + L-Homoserine <=> ADP + O-Phospho-L-homoserine (R01771, EC 2.7.1.39). Catalysed by homoserine kinase type II: thrB (SAMEA4504057_2239).
- O-Phospho-L-homoserine <=> L-Threonine. O-Phospho-L-homoserine + H2O <=> L-Threonine + Orthophosphate (R01466, EC 4.2.3.1). Catalysed by threonine synthase: thrC (SAMEA4504057_1159).
- L-Threonine <=> Glycine. L-Threonine <=> Glycine + Acetaldehyde (R00751, EC 4.1.2.48). Catalysed by threonine aldolase: ltaE (SAMEA4504057_0279).
- L-Homoserine <=> L-Aspartate 4-semialdehyde. L-Homoserine + NAD+ <=> L-Aspartate 4-semialdehyde + NADH + H+ (R01773, EC 1.1.1.3). Catalysed by homoserine dehydrogenase: hom (SAMEA4504057_1128).
- L-Homoserine <=> L-Aspartate 4-semialdehyde. L-Homoserine + NADP+ <=> L-Aspartate 4-semialdehyde + NADPH + H+ (R01775, EC 1.1.1.3). Catalysed by homoserine dehydrogenase: hom.
- L-Homoserine <=> O-Succinyl-L-homoserine. Succinyl-CoA + L-Homoserine <=> CoA + O-Succinyl-L-homoserine (R01777, EC 2.3.1.46). Catalysed by homoserine O-acetyltransferase/O-succinyltransferase: metX (SAMEA4504057_1373).
- (S)-Lactaldehyde <=> (S)-Lactate. (S)-Lactaldehyde + NAD+ + H2O <=> (S)-Lactate + NADH + H+ (R01446, EC 1.2.1.22). Catalysed by lactaldehyde dehydrogenase / glycolaldehyde dehydrogenase: aldA_2.
- (S)-Lactate <=> Pyruvate. (S)-Lactate + NAD+ <=> Pyruvate + NADH + H+ (R00703, EC 1.1.1.27). Catalysed by L-lactate dehydrogenase: ldhA (SAMEA4504057_0478).
- 4-Hydroxyphenylacetate <=> 3,4-Dihydroxyphenylacetate. 4-Hydroxyphenylacetate + Oxygen + NADH + H+ <=> 3,4-Dihydroxyphenylacetate + NAD+ + H2O (R02698, EC 1.14.14.9). Catalysed by flavin reductase (NADH): hpaC (SAMEA4504057_0425).
- N-Succinyl-LL-2,6-diaminoheptanedioate <=> LL-2,6-Diaminoheptanedioate. N-Succinyl-LL-2,6-diaminoheptanedioate + H2O <=> Succinate + LL-2,6-Diaminoheptanedioate (R02734, EC 3.5.1.18). Catalysed by succinyl-diaminopimelate desuccinylase: dapE (SAMEA4504057_0799).
- LL-2,6-Diaminoheptanedioate <=> meso-2,6-Diaminoheptanedioate (R02735, EC 5.1.1.7). Catalysed by diaminopimelate epimerase: dapF (SAMEA4504057_1435).
- meso-2,6-Diaminoheptanedioate <=> L-Lysine. meso-2,6-Diaminoheptanedioate <=> L-Lysine + CO2 (R00451, EC 4.1.1.20). Catalysed by diaminopimelate decarboxylase: lysA (SAMEA4504057_0648).
- O-Phospho-L-serine <=> 3-Phosphonooxypyruvate. O-Phospho-L-serine + 2-Oxoglutarate <=> 3-Phosphonooxypyruvate + L-Glutamate (R04173, EC 2.6.1.52). Catalysed by phosphoserine aminotransferase: serC (SAMEA4504057_1115).
- 2,3,4,5-Tetrahydrodipicolinate <=> (2S,4S)-4-Hydroxy-2,3,4,5-tetrahydrodipicolinate. 2,3,4,5-Tetrahydrodipicolinate + NAD+ + H2O <=> (2S,4S)-4-Hydroxy-2,3,4,5-tetrahydrodipicolinate + NADH + H+ (R04198, EC 1.17.1.8). Catalysed by 4-hydroxy-tetrahydrodipicolinate reductase: dapB (SAMEA4504057_1137).
- 2,3,4,5-Tetrahydrodipicolinate <=> (2S,4S)-4-Hydroxy-2,3,4,5-tetrahydrodipicolinate. 2,3,4,5-Tetrahydrodipicolinate + NADP+ + H2O <=> (2S,4S)-4-Hydroxy-2,3,4,5-tetrahydrodipicolinate + NADPH + H+ (R04199, EC 1.17.1.8). Catalysed by 4-hydroxy-tetrahydrodipicolinate reductase: dapB.
- 2,3,4,5-Tetrahydrodipicolinate <=> N-Succinyl-2-L-amino-6-oxoheptanedioate. Succinyl-CoA + 2,3,4,5-Tetrahydrodipicolinate + H2O <=> CoA + N-Succinyl-2-L-amino-6-oxoheptanedioate (R04365, EC 2.3.1.117). Catalysed by 2,3,4,5-tetrahydropyridine-2,6-dicarboxylate N-succinyltransferase: dapD (SAMEA4504057_1141).
- N-Succinyl-LL-2,6-diaminoheptanedioate <=> N-Succinyl-2-L-amino-6-oxoheptanedioate. N-Succinyl-LL-2,6-diaminoheptanedioate + 2-Oxoglutarate <=> N-Succinyl-2-L-amino-6-oxoheptanedioate + L-Glutamate (R04475, EC 2.6.1.17). Catalysed by acetylornithine/N-succinyldiaminopimelate aminotransferase: argD (SAMEA4504057_1742); N-succinyldiaminopimelate aminotransferase: dapL (SAMEA4504057_1461).
- 3-Sulfocatechol <=> 2-Hydroxymuconate. 3-Sulfocatechol + Oxygen + H2O <=> 2-Hydroxymuconate + Sulfite (R07795, EC 1.13.11.2). Catalysed by catechol 2,3-dioxygenase: xylE.
- Chloroacetaldehyde <=> Chloroacetic acid. Chloroacetaldehyde + NAD+ + H2O <=> Chloroacetic acid + NADH + H+ (R05286, EC 1.2.1.3). Catalysed by aldehyde dehydrogenase (NAD+): aldA_3.
- trans-3-Chloro-2-propene-1-ol <=> trans-3-Chloroallyl aldehyde. trans-3-Chloro-2-propene-1-ol + NAD+ <=> trans-3-Chloroallyl aldehyde + NADH + H+ (R05233, EC 1.1.1.1). Catalysed by alcohol dehydrogenase: SAMEA4504057_0298; alcohol dehydrogenase, propanol-preferring: adhA; alcohol dehydrogenase: adhB_1.
- trans-3-Chloroallyl aldehyde <=> trans-3-Chloroacrylic acid. trans-3-Chloroallyl aldehyde + H2O <=> trans-3-Chloroacrylic acid + 2 H+ (R05237, EC 1.2.1.3). Catalysed by aldehyde dehydrogenase (NAD+): aldA_3.
- cis-3-Chloro-2-propene-1-ol <=> cis-3-Chloroallyl aldehyde. cis-3-Chloro-2-propene-1-ol + NAD+ <=> cis-3-Chloroallyl aldehyde + NADH + H+ (R05234, EC 1.1.1.1). Catalysed by alcohol dehydrogenase: SAMEA4504057_0298; alcohol dehydrogenase, propanol-preferring: adhA; alcohol dehydrogenase: adhB_1.
- cis-3-Chloroallyl aldehyde <=> cis-3-Chloroacrylic acid. cis-3-Chloroallyl aldehyde + H2O <=> cis-3-Chloroacrylic acid + 2 H+ (R05238, EC 1.2.1.3). Catalysed by aldehyde dehydrogenase (NAD+): aldA_3.
- 3-Vinylcatechol <=> 2-Hydroxy-6-oxoocta-2,4,7-trienoate. 3-Vinylcatechol + Oxygen <=> 2-Hydroxy-6-oxoocta-2,4,7-trienoate (R05404, EC 1.13.11.2). Catalysed by catechol 2,3-dioxygenase: xylE.
- 4-Chlorocatechol <=> 5-Chloro-2-hydroxymuconic semialdehyde. 4-Chlorocatechol + Oxygen <=> 5-Chloro-2-hydroxymuconic semialdehyde (R05406, EC 1.13.11.2). Catalysed by catechol 2,3-dioxygenase: xylE.
- Biuret <=> Urea-1-carboxylate. Biuret + H2O <=> Urea-1-carboxylate + Ammonia (R05563, EC 3.5.1.84). Catalysed by biuret amidohydrolase: rutB (SAMEA4504057_1545).
- 1-Hydroxymethylnaphthalene <=> 1-Naphthaldehyde. 1-Hydroxymethylnaphthalene + NAD+ <=> 1-Naphthaldehyde + NADH + H+ (R06917, EC 1.1.1.1). Catalysed by alcohol dehydrogenase: SAMEA4504057_0298; alcohol dehydrogenase, propanol-preferring: adhA; alcohol dehydrogenase: adhB_1.
- (2-Naphthyl)methanol <=> 2-Naphthaldehyde. (2-Naphthyl)methanol + NAD+ <=> 2-Naphthaldehyde + NADH + H+ (R06927, EC 1.1.1.1). Catalysed by alcohol dehydrogenase: SAMEA4504057_0298; alcohol dehydrogenase, propanol-preferring: adhA; alcohol dehydrogenase: adhB_1.
- Ethanol <=> Acetaldehyde. Ethanol + Ubiquinone <=> Acetaldehyde + Ubiquinol (R09479, EC 1.1.5.5). Catalysed by alcohol dehydrogenase (quinone), cytochrome c subunit: adhB_2.

Other genes on the map
- fdx_2 (SAMEA4504057_1154): ferredoxin, 2Fe-2S [K04755]

Modules complete in this genome
- Pentose phosphate pathway (Pentose phosphate cycle) (M00004)
- Pentose phosphate pathway, oxidative phase, glucose-6P => ribulose-5P (M00006)
- Pentose phosphate pathway, non-oxidative phase, fructose-6P => ribose-5P (M00007)
- Entner-Doudoroff pathway, glucose-6P => glyceraldehyde-3P + pyruvate (M00008)
- Catechol meta-cleavage, catechol => acetyl-CoA / 4-methylcatechol => propanoyl-CoA (M00569)
- Phosphate acetyltransferase-acetate kinase pathway, acetyl-CoA => acetate (M00579)
- CAM (Crassulacean acid metabolism), dark (M00168)
- Methylcitrate cycle (M00982)
